One subsystem of blankName (saracardoso/Metabolic_Models), a genome-scale metabolic model of Homo sapiens: 6 reactions and 7 genes.

- PC-LD pool + retinol -> 2-lysolecithin pool + retinyl-ester in the cytosol. Lecithin Retinol Acyltransferase, encoded by LRAT. PMID 14596594, 1503811, 15474300.
- 11-cis-retinol + PC-LD pool -> 2-lysolecithin pool + retinyl-ester in the cytosol. Lecithin Retinol Acyltransferase (11-Cis) (EC 1.14.14.1), no gene assigned. PMID 1503811. Closed in the default model.
- 9-cis-retinol + PC-LD pool -> 2-lysolecithin pool + Fatty Acid 9-Cis-Retinol in the cytosol. Lecithin Retinol Acyltransferase (9-Cis) (EC 5.4.99.7), no gene assigned. PMID 1503811. Closed in the default model.
- 9-cis-retinol + NADP+ -> 9-cis-retinal + H+ + NADPH in the cytosol. Retinol Dehydrogenase (9-Cis, NADPH) (EC 1.1.1.105), encoded by RDH11 or RDH8 or RDH12 or RDH13 or SDR16C5 or RDH14. PMID 12226107, 12372410, 12435598, 1503811, 15258582, 15322982. Closed in the default model.
- 9-cis-retinal + H+ + NADPH + O2 -> 4-OH-retinal + H2O + NADP+ in the cytosol. RE1906C (EC 2.5.1.18), no gene assigned. PMID 9647871. Closed in the default model.
- 11-cis-retinal + H+ + NADPH + O2 -> 4-OH-9-cis-retinal + H2O + NADP+ in the cytosol. RE1905C (EC 2.5.1.18), no gene assigned. PMID 9647871.

Genes: LRAT, RDH11, RDH8, RDH12, RDH13, SDR16C5, RDH14

Subsystem: Vitamin A metabolism